One subsystem of AGORA 1.03 Collinsella tanakaei YIT 12063, a genome-scale metabolic model of Collinsella tanakaei YIT 12063: 11 reactions and 13 genes.

1. Carbamoyl-Phosphate Synthase (Glutamine-Hydrolysing), EC 6.3.5.5
   2 ATP + L-glutamine + H2O + Bicarbonate -> 2 ADP + Carbamoyl phosphate + L-glutamate(1-) + 2 H+ + phosphate  (cytosol)
   Genes: 742742.3.peg.1807 or 742742.3.peg.1808

2. aspartate carbamoyltransferase, EC 2.1.3.2
   L-aspartate(1-) + Carbamoyl phosphate -> N-Carbamoyl-L-aspartate + H+ + phosphate  (cytosol)
   Genes: 742742.3.peg.243

3. Dihydroorotase, EC 3.5.2.3
   (S)-dihydroorotate + H2O <-> N-Carbamoyl-L-aspartate + H+  (cytosol)
   Genes: 742742.3.peg.244

4. CTP Synthase (Glutamine), EC 6.3.4.2
   ATP + L-glutamine + H2O + UTP -> ADP + CTP + L-glutamate(1-) + 2 H+ + phosphate  (cytosol)
   Genes: 742742.3.peg.577

5. dihydoorotic acid dehydrogenase (quinone8)
   (S)-dihydroorotate + Ubiquinone-8 -> Orotate + Ubiquinol-8  (cytosol)
   Genes: 742742.3.peg.245 or 742742.3.peg.246

6. Orotidine-5-phosphate pyrophosphate phosphoribosyltransferase
   Orotate + 5-Phospho-alpha-D-ribose 1-diphosphate -> Orotidine 5-phosphate + Diphosphate  (cytosol)
   Genes: 742742.3.peg.1054

7. Orotidine-5-Phosphate Decarboxylase, EC 4.1.1.23
   H+ + Orotidine 5-phosphate -> CO2 + UMP  (cytosol)
   Genes: 742742.3.peg.247

8. dihydroorotic acid (menaquinone-8)
   (S)-dihydroorotate + Menaquinone 8 -> Menaquinol 8 + Orotate  (cytosol)
   Genes: 742742.3.peg.245 or 742742.3.peg.246

9. thymidine kinase GTPThymidine
   GTP + Thymidine -> dTMP + GDP + H+  (cytosol)

10. Uridine Kinase (ATP:Uridine), EC 2.7.1.213, 2.7.1.48
   ATP + Uridine -> ADP + H+ + UMP  (cytosol)

11. yUMP synthetase
   alpha-D-Ribose 5-phosphate + uracil <-> H2O + Pseudouridine 5-phosphate  (cytosol)
   Genes: (g.27481.CDS.211 and g.27481.CDS.1074) or (unknown gene and g.27481.CDS.427 and unknown genes and g.27481.CDS.609)

Genes: 742742.3.peg.243, 742742.3.peg.1807, 742742.3.peg.1808, 742742.3.peg.577, 742742.3.peg.245, 742742.3.peg.246, 742742.3.peg.244, 742742.3.peg.247, 742742.3.peg.1054, g.27481.CDS.211, g.27481.CDS.1074, g.27481.CDS.427, g.27481.CDS.609

Subsystem: Pyrimidine synthesis